Valine, leucine and isoleucine degradation in Streptococcus agalactiae CNCTC 10/84
Subsystem of 1427374.3 (emmamglass/Bacterial_Pathogens_GENRE_Database), a genome-scale metabolic model of Streptococcus agalactiae CNCTC 10/84. It holds 15 reactions and 5 genes.
The model file names no subsystems; reactions are grouped by the subsystem or pathway that their identifiers have in BiGG, VMH, KEGG or MetaCyc, so a group may be only a fragment of its pathway.
The model names genes by KEGG entries, such as dex:HWD60_13890. These are probably homologs, not this organism's own genes.

1. (S)-3-Hydroxyisobutyryl-CoA hydro-lyase, EC 4.2.1.17
   Methacrylyl-CoA + H2O <=> (S)-3-Hydroxyisobutyryl-CoA  (cytosol)
   Genes: dex:HWD60_13890

2. Enoyl-Coa Hydratase, 3-Hydroxyisovaleryl-Coa Forming, EC 4.2.1.17
   Dimethylacryloyl-CoA + H2O <=> 3-Hydroxyisovaleryl-CoA  (cytosol)
   Genes: dex:HWD60_13890

3. Unsaturated Acyl-Coa Hydratase, EC 4.2.1.17
   2-methyl-3-hydroxy-butyryl-CoA <=> Tiglyl-CoA + H2O  (cytosol)
   Genes: dex:HWD60_13890

4. (R)-Methylmalonyl-Coa Coa-Carbonylmutase, EC 5.4.99.2
   L-methylmalonyl-CoA <=> Succinyl-CoA  (cytosol)
   Genes: lis:LIL_20263

5. Valine Transaminase, EC 2.6.1.42, 2.6.1.6
   2-Oxoglutarate + L-Valine <=> L-Glutamate + 3-Methyl-2-oxobutanoate  (cytosol)
   Genes: sag:SAG1152

6. Isoleucine Transaminase, EC 2.6.1.42
   2-Oxoglutarate + L-Isoleucine <=> L-Glutamate + 3MOP  (cytosol)
   Genes: sag:SAG1152

7. BRANCHED-CHAINAMINOTRANSFERLEU-RXN, EC 2.6.1.42, 2.6.1.6, 2.6.1.67
   2-Oxoglutarate + L-Leucine <=> L-Glutamate + 4MOP  (cytosol)
   Genes: sag:SAG1152

8. 3-methyl-2-oxobutanoate dehydrogenase, 4-Methyl-2-oxopentanoate transforming, EC 1.2.4.4
   4MOP + TPP + H+ <=> 3-Methyl-1-hydroxybutyl-TPP + CO2  (cytosol)
   Genes: vbs:EGM51_15505

9. rxn07433, EC 1.2.4.4
   Lipoamide + 3-Methyl-1-hydroxybutyl-TPP <=> S-(3-Methylbutanoyl)-dihydrolipoamide-E + TPP + H+  (cytosol)
   Genes: vbs:EGM51_15505

10. rxn07435, EC 1.2.4.4
   2-Methyl-1-hydroxybutyl-TPP + Lipoamide <=> S-(2-Methylbutanoyl)-dihydrolipoamide-E + TPP + H+  (cytosol)
   Genes: vbs:EGM51_15505

11. 3-methyl-2-oxobutanoate dehydrogenase, 3-Methyl-2-oxopentanoate transforming, EC 1.2.4.4
   3MOP + TPP + H+ <=> CO2 + 2-Methyl-1-hydroxybutyl-TPP  (cytosol)
   Genes: vbs:EGM51_15505

12. 3-methyl-2-oxobutanoate dehydrogenase, 2-Methyl-1-hydroxypropyl-ThPP transforming, EC 1.2.4.4
   2-Methyl-1-hydroxypropyl-TPP + Lipoamide <=> TPP + S-(2-Methylpropionyl)-dihydrolipoamide  (cytosol)
   Genes: vbs:EGM51_15505

13. 3-methyl-2-oxobutanoate dehydrogenase, EC 1.2.4.4
   TPP + H+ + 3-Methyl-2-oxobutanoate <=> CO2 + 2-Methyl-1-hydroxypropyl-TPP  (cytosol)
   Genes: vbs:EGM51_15505

14. (2S,3S)-3-hydroxy-2-methylbutanoyl-CoA:NAD+ oxidoreductase, EC 1.1.1.178, 1.1.1.35
   NAD + 2-methyl-3-hydroxy-butyryl-CoA <=> 2-Methylacetoacetyl-CoA + NADH + H+  (cytosol)
   Genes: sag:SAG1673

15. 3-Hydroxy-2-methylpropanoate:NAD+ oxidoreductase, EC 1.1.1.31, 1.1.1.35
   (2R)-3-hydroxy-2-methylpropanoate + NAD <=> (2S)-2-methyl-3-oxopropanoate + NADH + H+  (cytosol)
   Genes: sag:SAG1673